EMBL GEMs Bdellovibrio bacteriovorus EC13: Valine, leucine, and isoleucine metabolism
Organism: Bdellovibrio bacteriovorus EC13
6 reactions and 4 genes.
The model file names no subsystems; reactions are grouped by the subsystem or pathway that their identifiers have in BiGG, VMH, KEGG or MetaCyc, so a group may be only a fragment of its pathway.

reaction | equation | compartment | EC | gene rule | PMID
Isoleucine transaminase | 2-Oxoglutarate + L-Isoleucine <-> (S)-3-Methyl-2-oxopentanoate + L-Glutamate | cytosol | 2.6.1.42 | WP_063204525.1 or WP_063209808.1 | -
Leucine transaminase | 2-Oxoglutarate + L-Leucine <-> 4-Methyl-2-oxopentanoate + L-Glutamate | cytosol | 2.6.1.67 | WP_063204525.1 or WP_063209808.1 | -
L leucine dehydrogenase | H2O + L-Leucine + NAD+ <-> 4-Methyl-2-oxopentanoate + H+ + NADH + Ammonium | cytosol | 1.4.1.9 | WP_063207328.1 | -
Valine transaminase | 2-Oxoglutarate + L-Valine <-> 3-Methyl-2-oxobutanoate + L-Glutamate | cytosol | 2.6.1.6 | WP_063204525.1 or WP_063209808.1 | -
Valine dehydrogenase | H2O + NAD+ + L-Valine <-> 3-Methyl-2-oxobutanoate + H+ + NADH + Ammonium | cytosol | 1.4.1.23, 1.4.1.9 | WP_063207328.1 | -
L-threonine deaminase | L-Threonine -> 2-Oxobutanoate + Ammonium | cytosol | 4.3.1.19 | WP_063208882.1 | -